Fatty acid elongation in Listeria monocytogenes N53-1
Subsystem of Path2Models BMID000000142481, a genome-scale metabolic model of Listeria monocytogenes N53-1. It holds 1 reaction and 1 gene.
The model assigns no subsystems; reactions are grouped by the KEGG pathway of their KEGG reaction, so a group may be only a fragment of its pathway. Arrows are two-way because the pipeline did not curate directions.

reaction | equation | compartment | EC | gene rule | PMID
MNXR343_i: butanoyl-CoA:acetyl-CoA C-butanoyltransferase | CoA + 3-oxohexanoyl-CoA <=> acetyl-CoA(4-) + butanoyl-CoA | intracellular | 2.3.1.155, 2.3.1.16, 2.3.1.9 | BN419_1656 | -